1-butanol autotrophic biosynthesis (engineered) in Pseudomonas putida KT2440
Subsystem of RA11 (SystemsBioinformatics/pub-data), a genome-scale metabolic model of Pseudomonas putida KT2440. It holds 5 reactions and 7 genes.

reaction | equation | compartment | EC | gene rule | PMID
3PGAREARR-RXN: 2,3-bisphosphoglycerate-independent phosphoglycerate mutase;cofactor-independent phosphoglycerate mutase;2,3-bisphosphoglycerate-dependent phosphoglycerate mutase | 2-phospho-D-glycerate ⇌ 3-phospho-D-glycerate | system | 5.4.2.12 | PP_5056 | -
PHOSGLYPHOS-RXN: phosphoglycerate kinase;3-phosphoglycerate kinase | ATP + 3-phospho-D-glycerate ⇌ ADP + 3-phospho-D-glyceroyl-phosphate | system | 2.7.2.3 | PP_4963 | -
2PGADEHYDRAT-RXN: enolase;phosphoglycerate enolase;phosphopyruvate hydratase | 2-phospho-D-glycerate ⇌ phosphoenolpyruvate + H2O | system | 4.2.1.11 | PP_1612 | -
PEPDEPHOS-RXN: pyruvate kinase | ADP + phosphoenolpyruvate + H+ → ATP + pyruvate | system | 2.7.1.40 | PP_1362 or PP_4301 | -
PYRUVDEH-RXN: pyruvate dehydrogenase | CoA + NAD+ + pyruvate → acetyl-CoA + CO2 + NADH | system | - | PP_0339 or PP_4187 | -

Genes: PP_4963, PP_5056, PP_0339, PP_4187, PP_1612, PP_1362, PP_4301